KBase model GCF_000723425.2: Lysine degradation
Organism: Mycobacterium marinum E11
3 reactions and 31 genes.
The model file names no subsystems; reactions are grouped by the subsystem or pathway that their identifiers have in BiGG, VMH, KEGG or MetaCyc, so a group may be only a fragment of its pathway.

- L-Lysine + H+ -> CO2 + Cadaverine in the cytosol. L-lysine carboxy-lyase (cadaverine-forming) (EC 4.1.1.18), encoded by MMARE11_RS10390. KEGG R00462.
- 2-Oxo-6-aminocaproate -> H2O + H+ + delta1-Piperideine-2-carboxylate in the cytosol. 6-Amino-2-oxohexanoate cyclation, no gene assigned. KEGG R04175.
- NADH + H+ + Crotonyl-CoA -> NAD + Butyryl-CoA in the cytosol. Butanoyl-CoA:(acceptor) 2,3-oxidoreductase (EC 1.3.1.44, 1.3.8.1), encoded by (MMARE11_RS16945 and MMARE11_RS01525 and MMARE11_RS05135 and MMARE11_RS07000 and MMARE11_RS22640 and MMARE11_RS21555 and MMARE11_RS00725 and MMARE11_RS02440 and MMARE11_RS22225 and MMARE11_RS09390 and MMARE11_RS09065 and MMARE11_RS24120 and MMARE11_RS23810) or (MMARE11_RS19705 and MMARE11_RS03230 and MMARE11_RS19005 and MMARE11_RS02110 and MMARE11_RS14425 and MMARE11_RS25435 and MMARE11_RS01705 and MMARE11_RS06065 and MMARE11_RS18915 and MMARE11_RS13720 and ipdE2 [MMARE11_RS24125] and MMARE11_RS18750 and MMARE11_RS19025 and MMARE11_RS24115 and MMARE11_RS18825 and MMARE11_RS00640 and MMARE11_RS13715). KEGG R01171.

Genes: MMARE11_RS10390, MMARE11_RS16945, MMARE11_RS01525, MMARE11_RS05135, MMARE11_RS07000, MMARE11_RS22640, MMARE11_RS21555, MMARE11_RS00725, MMARE11_RS02440, MMARE11_RS22225, MMARE11_RS09390, MMARE11_RS09065, MMARE11_RS24120, MMARE11_RS23810, MMARE11_RS19705, MMARE11_RS03230, MMARE11_RS19005, MMARE11_RS02110, MMARE11_RS14425, MMARE11_RS25435, MMARE11_RS01705, MMARE11_RS06065, MMARE11_RS18915, MMARE11_RS13720, ipdE2, MMARE11_RS18750, MMARE11_RS19025, MMARE11_RS24115, MMARE11_RS18825, MMARE11_RS00640, MMARE11_RS13715